L-valine degradation II in an organism or community that the file does not name
Subsystem of Leptolyngbya_sp.O-77 (paromita98/RECONSTRUCTION-OF-GENOME-SCALE-METABOLIC-MODEL), a genome-scale metabolic model of an organism or community that the file does not name. It holds 21 reactions and 2 genes.

1. Ethanol:NAD+ oxidoreductase (rxn00543_c0), EC 1.1.1.1
   NAD + Ethanol <-> H+ + NADH + Acetaldehyde  (cytosol)
   Genes: NZ_AP017367_1_4647411_4644808

2. Glycerol:NAD+ oxidoreductase (rxn00763_c0), EC 1.1.1.1
   NAD + Glycerol <-> H+ + NADH + D-Glyceraldehyde  (cytosol)
   Genes: NZ_AP017367_1_4647411_4644808

3. L-Leucine:2-oxoglutarate aminotransferase (rxn00806_c0), EC 2.6.1.42
   2-Oxoglutarate + L-Leucine <-> L-Glutamate + 4MOP  (cytosol)
   Genes: NZ_AP017367_1_1129919_1129038

4. L-Valine:2-oxoglutarate aminotransferase (rxn00903_c0), EC 2.6.1.42
   2-Oxoglutarate + L-Valine <-> L-Glutamate + 3-Methyl-2-oxobutanoate  (cytosol)
   Genes: NZ_AP017367_1_1129919_1129038

5. L-Isoleucine:2-oxoglutarate aminotransferase (rxn01575_c0), EC 2.6.1.42
   2-Oxoglutarate + L-Isoleucine <-> L-Glutamate + 3MOP  (cytosol)
   Genes: NZ_AP017367_1_1129919_1129038

6. (3S)-3-Methyl-2-oxopentanoate carboxy-lyase (rxn02748_c0), EC 4.1.1.72
   H+ + 3MOP -> CO2 + 2-Methylbutanal  (cytosol)

7. Retinol:NAD+ oxidoreductase (rxn01530_c0), EC 1.1.1.1
   NAD + Retinol <-> H+ + NADH + Retinal  (cytosol)
   Genes: NZ_AP017367_1_4647411_4644808

8. Propane-1,3-diol:NAD+ 1-oxidoreductase (rxn01710_c0), EC 1.1.1.1
   H+ + NADH + Propanal <-> NAD + Optal  (cytosol)
   Genes: NZ_AP017367_1_4647411_4644808

9. Phenylethylalcohol:NAD+ oxidoreductase (rxn01902_c0), EC 1.1.1.1
   NAD + 2-phenylethanol <-> H+ + NADH + alpha-Tolualdehyde  (cytosol)
   Genes: NZ_AP017367_1_4647411_4644808

10. 4-Hydroxyphenylethanol:NAD+ oxidoreductase (rxn02996_c0), EC 1.1.1.1
   NAD + Tyrosol <-> H+ + NADH + 4-Hydroxyphenylacetaldehyde  (cytosol)
   Genes: NZ_AP017367_1_4647411_4644808

11. rxn03282 (rxn03282_c0), EC 1.1.1.1
   NAD + 5beta-Cholestane-3alpha,7alpha,26-triol <-> H+ + NADH + 3alpha,7alpha-Dihydroxy-5beta-cholestan-26-al  (cytosol)
   Genes: NZ_AP017367_1_4647411_4644808

12. 3,4-Dihydroxyphenylethyleneglycol:NAD+ oxidoreductase (rxn03333_c0), EC 1.1.1.1
   NAD + 3,4-Dihydroxyphenylethyleneglycol <-> H+ + NADH + 3,4-Dihydroxymandelaldehyde  (cytosol)
   Genes: NZ_AP017367_1_4647411_4644808

13. 3-Methylbutanol:NAD(P) oxidoreductase (rxn03955_c0), EC 1.1.1.1
   NAD + Isoamyl alcohol <-> H+ + NADH + 3-Methylbutanal  (cytosol)
   Genes: NZ_AP017367_1_4647411_4644808

14. 1-hydroxymethylnaphthalene:NAD+ oxidoreductase (rxn04726_c0), EC 1.1.1.1
   NAD + 1-Naphthalenemethanol <-> H+ + NADH + 1-Naphthaldehyde  (cytosol)
   Genes: NZ_AP017367_1_4647411_4644808

15. (2-naphthyl)methanol:NAD+ oxidoreductase (rxn04736_c0), EC 1.1.1.1
   NAD + (2-Naphthyl)methanol <-> H+ + NADH + 2-Naphthaldehyde  (cytosol)
   Genes: NZ_AP017367_1_4647411_4644808

16. Trichloroethanol:NAD+ oxidoreductase (rxn04908_c0), EC 1.1.1.1
   H+ + NADH + Chloral hydrate -> H2O + NAD + Trichloroethanol  (cytosol)
   Genes: NZ_AP017367_1_4647411_4644808

17. alcophosphamide:NAD+ oxidoreductase (rxn11809_c0), EC 1.1.1.1
   H+ + NADH + Aldophosphamide <-> NAD + Alcophosphamide  (cytosol)
   Genes: NZ_AP017367_1_4647411_4644808

18. 2-phenyl-1,3-propanediol monocarbamate:NAD+ oxidoreductase (rxn11834_c0), EC 1.1.1.1
   NAD + 2-Phenyl-1,3-propanediol monocarbamate <-> H+ + NADH + 3-Carbamoyl-2-phenylpropionaldehyde  (cytosol)
   Genes: NZ_AP017367_1_4647411_4644808

19. 4-hydroxy-5-phenyltetrahydro-1,3-oxazin-2-one:NAD+ oxidoreductase (rxn11838_c0), EC 1.1.1.1
   NAD + 4-Hydroxy-5-phenyltetrahydro-1,3-oxazin-2-one <-> H+ + NADH + 5-Phenyl-1,3-oxazinane-2,4-dione  (cytosol)
   Genes: NZ_AP017367_1_4647411_4644808

20. trans-3-Chloro-2-propene-1-ol:NAD+ oxidoreductase (rxn14054_c0), EC 1.1.1.1
   NAD + trans-3-Chloro-2-propene-1-ol <-> H+ + NADH + 3-Chloroallyl aldehyde  (cytosol)
   Genes: NZ_AP017367_1_4647411_4644808

21. cis-3-Chloro-2-propene-1-ol:NAD+ oxidoreductase (rxn14089_c0), EC 1.1.1.1
   NAD + cis-3-Chloro-2-propene-1-ol <-> H+ + NADH + cis-3-Chloroallyl aldehyde  (cytosol)
   Genes: NZ_AP017367_1_4647411_4644808

Genes: NZ_AP017367_1_4647411_4644808, NZ_AP017367_1_1129919_1129038